One subsystem of SRR9205580.asm1 (Gibbons-Lab/2021_microbiome_course_data), a genome-scale metabolic model of an organism or community that the file does not name: 3 reactions and 2 genes.
The model file names no subsystems; reactions are grouped by the subsystem or pathway that their identifiers have in BiGG, VMH, KEGG or MetaCyc, so a group may be only a fragment of its pathway.

1. 4 amino 5 hydroxymethyl 2 methylpyrimidine synthetase
   5-amino-1-(5-phospho-D-ribosyl)imidazole + 2 H+ -> 4-Amino-5-hydroxymethyl-2-methylpyrimidine + Glycolaldehyde + Phosphate  (cytosol)
   Genes: k141_46_307
   MetaNetX MNXR95632

2. Thiamin phosphatase, EC 3.1.3.2
   H2O + Thiamin monophosphate -> Phosphate + Thiamin  (cytosol)
   MetaNetX MNXR138861

3. Thiazole synthesis from xylulose
   L-Cysteine + 1-deoxy-D-xylulose + Oxidized ferredoxin + L-Tyrosine -> 4-Hydroxy-benzyl alcohol + 4-Methyl-5-(2-hydroxyethyl)-thiazole + CO2 + Reduced ferredoxin + H2O + 2 H+ + Ammonium + Pyruvate  (cytosol)
   Genes: k141_12_144
   MetaNetX MNXR104863

Genes: k141_46_307, k141_12_144

Subsystem: Thiamine metabolism